Pathway: Nitrogen cycle - Sphingobium indicum UT26S
KEGG pathway sjp01310
Organism: Sphingobium indicum UT26S (Prokaryotes > Bacteria > Alphaproteobacteria > Sphingobium)
Derived from the reference map by orthology, which does not show that the pathway is active here.
Class: Pathway map

This map is essentially the same as map00910 Nitrogen metabolism, but an emphasis here is how chemical compounds are transformed as a biogeochemical cycle and how different microorganisms are involved in specific transformation processes represented by KEGG module M numbers. They include: nitrogen fixation of converting atmospheric nitrogen to ammonia by diazotrophs, such as Rhizobium and Klebsiella, nitrification or oxidation of ammonia to nitrite and nitrate by denitrifying bacteria, such as Nitrosospira, denitrification or reduction of nitrate ultimately to molecular nitrogen by denitrifying bacteria, such as Pseudomonas, dissimilatory nitrate reduction from nitrate to ammonia by many bacteria including Enterobacteria, and annamox or anaerobic ammonium oxidation for conversion of nitrite and ammonium ion directly to molecular nitrogen by certain Planctomycetota. In the nitrogen cycle, eukaryotes are involved only in the energy-consuming assimilatory nitrate reduction. More details of organism groups responsible for each transformation step can be viewed from Taxonomy mapping.

## Assimilatory nitrate reduction, nitrate => ammonia (module M00531, complete in this genome)
1) Nitrate => Nitrite. Nitrite + Acceptor + H2O <=> Nitrate + Reduced acceptor (R00798, EC 1.7.99.-). Catalysed by assimilatory nitrate reductase catalytic subunit: narB (SJA_C1-28530), SJA_C1-33050.
2) Nitrite => Ammonia. Ammonia + 3 NAD+ + 2 H2O <=> Nitrite + 3 NADH + 3 H+ (R00787, EC 1.7.1.4). Catalysed by nitrite reductase [NAD(P)H] small subunit: nirD (SJA_C1-28540); nitrite reductase [NAD(P)H] large subunit: nirB (SJA_C1-28550). Alternatively: Ammonia + 3 NADP+ + 2 H2O <=> Nitrite + 3 NADPH + 3 H+ (R00789, EC 1.7.1.4). Catalysed by nitrite reductase [NAD(P)H] small subunit: nirD; nitrite reductase [NAD(P)H] large subunit: nirB.

## Modules complete in this genome
Assimilatory nitrate reduction, nitrate => ammonia (M00531)
